EMBL GEMs Clostridium papyrosolvens DSM 2782: Butanoate metabolism
Organism: Clostridium papyrosolvens DSM 2782
4 reactions and 2 genes.
The model file names no subsystems; reactions are grouped by the subsystem or pathway that their identifiers have in BiGG, VMH, KEGG or MetaCyc, so a group may be only a fragment of its pathway.

reaction | equation | compartment | EC | gene rule | PMID
BTDD_RR: R R  butanediol dehydrogenase | NAD+ + R R 2 3 Butanediol ⇌ H+ + NADH + R Acetoin | cytosol | 1.1.1.4 | WP_004616000.1 | -
BUTKr: Butyrate kinase | ATP + Butyrate (n-C4:0) → ADP + Butanoyl phosphate | cytosol | 2.7.2.7 | WP_004618933.1 | -
PBUTT: Phosphate butyryltransferase | Butanoyl-CoA + Phosphate ⇌ CoA + Butanoyl phosphate | cytosol | 2.3.1.19 | - | -
HCO3E: HCO3 equilibration reaction | CO2 + H2O ⇌ H+ + Bicarbonate | cytosol | 4.2.1.1 | none (spontaneous) | -

Genes: WP_004616000.1, WP_004618933.1